Cardiolipin Biosynthesis CL(14:0/20:1(13Z)/14:0/20:1(13Z)) (SMP0008459, PW009317)

Organism: Saccharomyces cerevisiae
Category: Metabolite Pathway / Metabolic

Summary
The biosynthesis of cardiolipin (CL) begins in the endoplasmic reticulum. Glycerone phosphate interacts with an NADPH resulting in the release of NADP and glycerol 3-phosphate. Glycerol 3-phosphate reacts with glycerol-3-phosphate O-acyltransferase resulting in the release of 1-acyl-sn-glycerol 3-phosphate (lysophosphatidic acid or LysoPA). The resulting compound reacts with an acyl-CoA via lysophosphatidate acyltransferase, resulting in the release of a phosphatidic acid (PA or 1,2-diacyl-sn-glycerol 3-phosphate). Phosphatidic acid is transported to the mitochondrial outer membrane. Once in, it gets transported into the mitochondrial inner membrane. The phosphatidic acid reacts with cytidine triphosphate through a phosphatidate cytidyltransferase resulting in the release of a CDP-diacylglycerol (CDP-DG). The resulting compound reacts with a glycerol 3-phosphate through a CDP-diacylglycerol-glycerol-3-phosphate 3-phosphatidyltransferase resulting in the release of cytidine monophosphate and phosphatidylglycerophosphate (PGP). PGP reacts with phosphatidylglycerophosphatase GEP4 resulting in the release of phosphatidylglycerol (PG). PG reacts with a CDP-DG through a cardiolipin synthase resulting in the release of CL and cytidine monophosphate. Cardiolipin remodelling begins with the removal of an acyl chain to form 1-monolysocardiolipin (1-MLCL) via the lipase Cld1p. This is followed by the enzyme Taz1p transferring an acyl chain from a phospholipid (e.g. phosphatidylcholine) to reform cardiolipin.

Steps
1. Hydrogen Ion + Glycerone phosphate + NADPH => NADP + Glycerol 3-phosphate
2. (2E)-Hexadecenoyl-CoA + Glycerol 3-phosphate => Coenzyme A + 1-palmitoylglycerol 3-phosphate; catalyst: Glycerol-3-phosphate O-acyltransferase (GPT2, SCT1)
3. Palmityl-CoA + 1-palmitoylglycerol 3-phosphate => Coenzyme A + PA(14:0/20:1(13Z)); catalyst: oleoyl-CoA: lysophosphatidate acyltransferase (LOA1, ALE1, TGL4, SLC1, TGL5)
4. Transport: PA(14:0/20:1(13Z)) [Endoplasmic Reticulum] => PA(14:0/20:1(13Z)) [Mitochondrial Outer Membrane]; transporter: ERMES COMPLEX (MMM1, MDM12, MDM10, MDM34)
5. Transport: PA(14:0/20:1(13Z)) [Mitochondrial Outer Membrane] => PA(14:0/20:1(13Z)) [Inner Membrane]; transporter: Ups1/Mdm35p heterodimer (UPS1, MDM35)
6. Cytidine triphosphate + PA(14:0/20:1(13Z)) + Hydrogen Ion => CDP-DG(14:0/20:1(13Z)) + Pyrophosphate; catalyst: Phosphatidate cytidylyltransferase (CDS1, TAM41); EC 2.7.7.41
7. CDP-DG(14:0/20:1(13Z)) + Glycerol 3-phosphate => Cytidine monophosphate + Hydrogen Ion + PGP(14:0/20:1(13Z)); catalyst: CDP-diacylglycerol--glycerol-3-phosphate 3-phosphatidyltransferase (PGS1); EC 2.7.8.5
8. Water + PGP(14:0/20:1(13Z)) => Phosphate + PG(14:0/20:1(13Z)); catalyst: Phosphatidylglycerophosphatase GEP4, mitochondrial (GEP4); EC 3.1.3.27
9. CDP-DG(14:0/20:1(13Z)) + PG(14:0/20:1(13Z)) => Cytidine monophosphate + CL(14:0/20:1(13Z)/14:0/20:1(13Z)) + Hydrogen Ion; catalyst: Cardiolipin synthase (CMP-forming) (CRD1); EC 2.7.8.41
10. CL(14:0/20:1(13Z)/14:0/20:1(13Z)) => CL(14:0/20:1(13Z)/14:0/20:1(13Z)) (the change is not specified)
11. CL(14:0/20:1(13Z)/14:0/20:1(13Z)) => 1-MLCL(0:0/16:0/16:0/16:0); catalyst: lipase Cldp1 (CENPK1137D_3078)
12. 1-MLCL(0:0/16:0/16:0/16:0) => 2-MLCL(16:0/16:0/16:0/0:0)
13. 2-MLCL(16:0/16:0/16:0/0:0) => 2-MLCL(16:0/16:0/16:0/0:0) (the change is not specified)
14. 2-MLCL(16:0/16:0/16:0/0:0) => CL(14:0/20:1(13Z)/14:0/20:1(13Z)); catalyst: transacylase Taz1p (CENPK1137D_1833)

Proteins
Glycerol-3-phosphate O-acyltransferase 2 (GPT2, P36148); Glycerol-3-phosphate O-acyltransferase 1 (SCT1, P32784); acyl-CoA:lyso-phospholipid acyltransferase (ALE1, Q08548); Probable 1-acyl-sn-glycerol-3-phosphate acyltransferase (SLC1, P33333); Lipase 4 (TGL4, P36165); Lysophosphatidic acid:oleoyl-CoA acyltransferase 1 (LOA1, Q06508); Lipase 5 (TGL5, Q12043); CDP-diacylglycerol--glycerol-3-phosphate 3-phosphatidyltransferase (PGS1, P25578); Phosphatidate cytidylyltransferase, mitochondrial (TAM41, P53230); Phosphatidylglycerophosphatase GEP4, mitochondrial (GEP4, P38812); Protein UPS1, mitochondrial (UPS1, Q05776); Mitochondrial distribution and morphology protein 34 (MDM34, P53083); Phosphatidate cytidylyltransferase (CDS1, P38221); Mitochondrial distribution and morphology protein 35 (MDM35, O60200); Maintenance of mitochondrial morphology protein 1 (MMM1, P41800); Mitochondrial distribution and morphology protein 10 (MDM10, P18409); Mitochondrial distribution and morphology protein 12 (MDM12, Q92328); Cardiolipin synthase (CMP-forming) (CRD1, Q07560); lipase Cldp1 (CENPK1137D_3078, N1P9W4); transacylase Taz1p (CENPK1137D_1833, N1NWI7)

Metabolites
(2E)-Hexadecenoyl-CoA; 1-MLCL(0:0/16:0/16:0/16:0); 1-palmitoylglycerol 3-phosphate; 2-MLCL(16:0/16:0/16:0/0:0); CDP-DG(14:0/20:1(13Z)); CL(14:0/20:1(13Z)/14:0/20:1(13Z)); Coenzyme A; Cytidine monophosphate; Cytidine triphosphate; Glycerol 3-phosphate; Glycerone phosphate; Hydrogen Ion; NADP; NADPH; PA(14:0/20:1(13Z)); PG(14:0/20:1(13Z)); PGP(14:0/20:1(13Z)); Palmityl-CoA; Phosphate; Pyrophosphate; Water

References
PMID 8196651, PMID 7961476, PMID 15210723, PMID 7476212, PMID 8789261, PMID 9169874, PMID 11544256, PMID 8196765, PMID 24374639, PMID 7608137, PMID 1332308, PMID 8972579, PMID 8203164